One subsystem of AGORA2 Streptococcus pneumoniae gamPNI0373, a genome-scale metabolic model of Streptococcus pneumoniae gamPNI0373, version 2.01: 143 reactions and 125 genes (part 1 of 2).

- 4-Aminobenzoate [extracellular space] + proton [extracellular space] => 4-Aminobenzoate [cytosol] + proton [cytosol]. 4-aminobenzoic acid transport via proton symport, no gene assigned.
- Acetaldehyde [extracellular space] <=> Acetaldehyde [cytosol]. Acetaldehyde Reversible Transport, no gene assigned. MetaNetX MNXR95212.
- N-acetyl-D-glucosamine [extracellular space] + proton [extracellular space] => N-acetyl-D-glucosamine [cytosol] + proton [cytosol]. N-acetylglucosamine transport via proton symport irreversible, no gene assigned.
- N-acetyl-D-glucosamine [extracellular space] + Phosphoenolpyruvate [cytosol] => N-acetyl-D-glucosamine 6-phosphate(2-) [cytosol] + Pyruvate [cytosol]. N-Acetyl-D-glucosamine transport via PEP:Pyr PTS (EC 2.7.1.69), encoded by HMPREF1038_RS08165 and HMPREF1038_RS05840 and HMPREF1038_RS08165 and unknown gene. MetaNetX MNXR81468.
- N-acetylneuraminate [extracellular space] + ATP [cytosol] + Water [cytosol] => N-acetylneuraminate [cytosol] + ADP [cytosol] + proton [cytosol] + hydrogenphosphate [cytosol]. N-acetylneuraminic acid uptake via ABC transporter, no gene assigned.
- Acetate [extracellular space] <=> Acetate [cytosol]. acetate transporter, no gene assigned.
- Adenine [extracellular space] + proton [extracellular space] => Adenine [cytosol] + proton [cytosol]. adenine transport in via proton symport, no gene assigned.
- L-alanyl-L-aspartate [extracellular space] + ATP [cytosol] + Water [cytosol] => ADP [cytosol] + L-alanyl-L-aspartate [cytosol] + proton [cytosol] + hydrogenphosphate [cytosol]. L-alanyl-L-aspartate transport via ABC system, encoded by HMPREF1038_RS09110 or (HMPREF1038_RS09120 or HMPREF1038_RS06480) or (HMPREF1038_RS09115 or HMPREF1038_RS11810) or (HMPREF1038_RS09130 or HMPREF1038_RS06490 or HMPREF1038_RS04275 or HMPREF1038_RS11315 or HMPREF1038_RS07390 or HMPREF1038_RS02060). MetaNetX MNXR66728.
- L-alanyl-L-glutamine [extracellular space] + ATP [cytosol] + Water [cytosol] => ADP [cytosol] + L-alanyl-L-glutamine [cytosol] + proton [cytosol] + hydrogenphosphate [cytosol]. L-alanyl-L-glutamine transport via ABC system, encoded by HMPREF1038_RS09110 or (HMPREF1038_RS09120 or HMPREF1038_RS06480) or (HMPREF1038_RS09115 or HMPREF1038_RS11810) or (HMPREF1038_RS09130 or HMPREF1038_RS06490 or HMPREF1038_RS11315 or HMPREF1038_RS04275 or HMPREF1038_RS07390 or HMPREF1038_RS02060). MetaNetX MNXR66733.
- L-alanyl-L-glutamate [extracellular space] + ATP [cytosol] + Water [cytosol] => ADP [cytosol] + L-alanyl-L-glutamate [cytosol] + proton [cytosol] + hydrogenphosphate [cytosol]. L-alanyl-L-glutamate transport via ABC system, encoded by HMPREF1038_RS09110 or (HMPREF1038_RS09120 or HMPREF1038_RS06480) or (HMPREF1038_RS11810 or HMPREF1038_RS09115) or (HMPREF1038_RS07390 or HMPREF1038_RS02060 or HMPREF1038_RS09130 or HMPREF1038_RS06490 or HMPREF1038_RS11315 or HMPREF1038_RS04275). MetaNetX MNXR27782.
- L-alanylglycine [extracellular space] + ATP [cytosol] + Water [cytosol] => ADP [cytosol] + L-alanylglycine [cytosol] + proton [cytosol] + hydrogenphosphate [cytosol]. L-alanylglycine transport via ABC system, encoded by HMPREF1038_RS09110 or (HMPREF1038_RS09120 or HMPREF1038_RS06480) or (HMPREF1038_RS09115 or HMPREF1038_RS11810) or (HMPREF1038_RS07390 or HMPREF1038_RS02060 or HMPREF1038_RS09130 or HMPREF1038_RS06490 or HMPREF1038_RS04275 or HMPREF1038_RS11315). MetaNetX MNXR66734.
- L-alanyl-L-histidine [extracellular space] + ATP [cytosol] + Water [cytosol] => ADP [cytosol] + L-alanyl-L-histidine [cytosol] + proton [cytosol] + hydrogenphosphate [cytosol]. L-alanyl-L-histidine transport via ABC system, encoded by HMPREF1038_RS09110 or (HMPREF1038_RS09120 or HMPREF1038_RS06480) or (HMPREF1038_RS09115 or HMPREF1038_RS11810) or (HMPREF1038_RS02060 or HMPREF1038_RS07390 or HMPREF1038_RS06490 or HMPREF1038_RS11315 or HMPREF1038_RS04275 or HMPREF1038_RS09130). MetaNetX MNXR66735.
- L-alanyl-L-leucine [extracellular space] + ATP [cytosol] + Water [cytosol] => ADP [cytosol] + L-alanyl-L-leucine [cytosol] + proton [cytosol] + hydrogenphosphate [cytosol]. L-alanyl-L-leucine transport via ABC system, encoded by HMPREF1038_RS09110 or (HMPREF1038_RS06480 or HMPREF1038_RS09120) or (HMPREF1038_RS09115 or HMPREF1038_RS11810) or (HMPREF1038_RS09130 or HMPREF1038_RS06490 or HMPREF1038_RS11315 or HMPREF1038_RS04275 or HMPREF1038_RS07390 or HMPREF1038_RS02060). MetaNetX MNXR66736.
- L-alanyl-L-threonine [extracellular space] + ATP [cytosol] + Water [cytosol] => ADP [cytosol] + L-alanyl-L-threonine [cytosol] + proton [cytosol] + hydrogenphosphate [cytosol]. L-alanyl-L-threonine transport via ABC system, encoded by HMPREF1038_RS09110 or (HMPREF1038_RS09120 or HMPREF1038_RS06480) or (HMPREF1038_RS11810 or HMPREF1038_RS09115) or (HMPREF1038_RS11315 or HMPREF1038_RS06490 or HMPREF1038_RS04275 or HMPREF1038_RS09130 or HMPREF1038_RS02060 or HMPREF1038_RS07390). MetaNetX MNXR79909.
- L-alanine [extracellular space] + proton [extracellular space] <=> L-alanine [cytosol] + proton [cytosol]. L-Alanine Reversible Transport via Proton Symport, no gene assigned. MetaNetX MNXR95704.
- Arbutin [extracellular space] + Phosphoenolpyruvate [cytosol] => Arbutin 6-phosphate [cytosol] + Pyruvate [cytosol]. arbutin transport via PEP:Pyr PTS, encoded by HMPREF1038_RS05840 and HMPREF1038_RS02970 and HMPREF1038_RS02970 and unknown gene and HMPREF1038_RS02970. MetaNetX MNXR27756.
- L-arabinose [extracellular space] + ATP [cytosol] + Water [cytosol] => ADP [cytosol] + L-arabinose [cytosol] + proton [cytosol] + hydrogenphosphate [cytosol]. L-arabinose transport via ABC system (EC 3.6.3.17), encoded by ((HMPREF1038_RS00735 or HMPREF1038_RS09150 or HMPREF1038_RS08630) and (HMPREF1038_RS09145 or HMPREF1038_RS08625) and (HMPREF1038_RS08635 or HMPREF1038_RS09155)) or HMPREF1038_RS07660. MetaNetX MNXR774.
- L-arginine [extracellular space] + ATP [cytosol] + Water [cytosol] => ADP [cytosol] + L-arginine [cytosol] + proton [cytosol] + hydrogenphosphate [cytosol]. L-arginine transport via ABC system (EC 3.6.3.21), encoded by 697283.3.486_30.peg or 697283.3.829_30.peg. MetaNetX MNXR785.
- L-arginine [extracellular space] + Ornithine [cytosol] <=> L-arginine [cytosol] + Ornithine [extracellular space]. Y+Lat2 Utilized Transport, encoded by 697283.3.2103.peg. MetaNetX MNXR30738.
- L-arginine [extracellular space] + proton [extracellular space] => L-arginine [cytosol] + proton [cytosol]. L arginine transport in via proton symport, no gene assigned. MetaNetX MNXR786.
- L-asparagine [extracellular space] + proton [extracellular space] <=> L-asparagine [cytosol] + proton [cytosol]. L-asparagine reversible transport via proton symport, no gene assigned. MetaNetX MNXR849.
- L-aspartate [extracellular space] + proton [extracellular space] <=> L-aspartate [cytosol] + proton [cytosol]. L-aspartate reversible transport via proton symport, no gene assigned. MetaNetX MNXR873.
- ATP [cytosol] + Biotin [extracellular space] + Water [cytosol] => ADP [cytosol] + Biotin [cytosol] + proton [cytosol] + hydrogenphosphate [cytosol]. Biotin transport via ABC system, encoded by 697283.3.789_16.peg. MetaNetX MNXR27598.
- calcium(2+) [extracellular space] + proton [cytosol] => calcium(2+) [cytosol] + proton [extracellular space]. Calcium transport via proton antiport, irreversible, no gene assigned. MetaNetX MNXR1036.
- ATP [cytosol] + Cadmium [cytosol] + Water [cytosol] => ADP [cytosol] + Cadmium [extracellular space] + proton [cytosol] + hydrogenphosphate [cytosol]. cadmium transport out via ABC system (EC 3.6.3.3, 3.6.3.46), encoded by HMPREF1038_RS10380 or HMPREF1038_RS03660. MetaNetX MNXR19981.
- Cadmium [cytosol] + proton [extracellular space] + potassium [extracellular space] <=> Cadmium [extracellular space] + proton [cytosol] + potassium [cytosol]. cadmium transport out via antiport, reversible, encoded by HMPREF1038_RS08955. MetaNetX MNXR79902.
- potassium [extracellular space] <=> potassium [cytosol]. potassium transport via uniport reversible (facilitated diffusion), no gene assigned. MetaNetX MNXR3189.
- proton [extracellular space] + potassium [cytosol] => proton [cytosol] + potassium [extracellular space]. potassium proton antiporter irreversible, encoded by (HMPREF1038_RS02535 or HMPREF1038_RS00670) or (HMPREF1038_RS00675 or HMPREF1038_RS02540).
- proton [extracellular space] + potassium [extracellular space] + Zinc [cytosol] <=> proton [cytosol] + potassium [cytosol] + Zinc [extracellular space]. Zinc transport out via antiport, encoded by HMPREF1038_RS08955. MetaNetX MNXR27629.
- ATP [cytosol] + Water [cytosol] + Zinc [extracellular space] => ADP [cytosol] + proton [cytosol] + hydrogenphosphate [cytosol] + Zinc [cytosol]. zinc transport via ABC system (EC 3.6.3.5), encoded by unknown gene and HMPREF1038_RS10715 and HMPREF1038_RS10720. MetaNetX MNXR5385.
- cellobiose [extracellular space] + Phosphoenolpyruvate [cytosol] => 6-Phospho-beta-D-glucosyl-(1,4)-D-glucose [cytosol] + Pyruvate [cytosol]. cellobiose transport via PEPPyr PTS, encoded by ((HMPREF1038_RS02510 or HMPREF1038_RS09910 or HMPREF1038_RS08695 or HMPREF1038_RS01775 or HMPREF1038_RS08720 or HMPREF1038_RS01505) and (HMPREF1038_RS08700 or HMPREF1038_RS01765 or HMPREF1038_RS01495 or HMPREF1038_RS09920)) or (HMPREF1038_RS09915 or HMPREF1038_RS08705 or HMPREF1038_RS01500 or HMPREF1038_RS01755). MetaNetX MNXR66727.
- ATP [cytosol] + L-cysteinylglycine [extracellular space] + Water [cytosol] => ADP [cytosol] + L-cysteinylglycine [cytosol] + proton [cytosol] + hydrogenphosphate [cytosol]. L-cysteinylglycine transport via ABC system, encoded by HMPREF1038_RS09110 or (HMPREF1038_RS09120 or HMPREF1038_RS06480) or (HMPREF1038_RS09115 or HMPREF1038_RS11810) or (HMPREF1038_RS02060 or HMPREF1038_RS07390 or HMPREF1038_RS11315 or HMPREF1038_RS06490 or HMPREF1038_RS04275 or HMPREF1038_RS09130). MetaNetX MNXR1130.
- Carbon dioxide [extracellular space] <=> Carbon dioxide [cytosol]. CO2 Transporter via Diffusion, no gene assigned. MetaNetX MNXR96810.
- Co2+ [cytosol] <=> Co2+ [extracellular space]. cobalt transport in/out via permease (no H+), encoded by HMPREF1038_RS01205 or HMPREF1038_RS08490. MetaNetX MNXR82021.
- ATP [cytosol] + L-cysteine [extracellular space] + Water [cytosol] => ADP [cytosol] + L-cysteine [cytosol] + proton [cytosol] + hydrogenphosphate [cytosol]. L-cysteine transport via ABC system (EC 3.6.3.21), encoded by 697283.3.1431_20.peg or 697283.3.208_19.peg or 697283.3.635_19.peg. MetaNetX MNXR1366.
- meso-2,6-Diaminoheptanedioate [extracellular space] + ATP [cytosol] + Water [cytosol] => meso-2,6-Diaminoheptanedioate [cytosol] + ADP [cytosol] + proton [cytosol] + hydrogenphosphate [cytosol]. M-diaminopimelic acid ABC transport, no gene assigned. MetaNetX MNXR1433.
- ATP [cytosol] + Gemcitabine [extracellular space] + Water [cytosol] => ADP [cytosol] + Gemcitabine [cytosol] + proton [cytosol] + hydrogenphosphate [cytosol]. Gemcitabine (2,2-difluorodeoxycytidine) Purine nucleoside ABC transporter, encoded by 697283.3.850_22.peg or 697283.3.851_23.peg or 697283.3.852_24.peg or 697283.3.853_25.peg.
- 2,2-Difluorodeoxyuridine [cytosol] => 2,2-Difluorodeoxyuridine [extracellular space]. 2,2-Difluorodeoxyuridine export, encoded by 697283.3.850_22.peg or 697283.3.851_23.peg or 697283.3.852_24.peg or 697283.3.853_25.peg.
- Ethanol [extracellular space] + proton [extracellular space] <=> Ethanol [cytosol] + proton [cytosol]. ethanol reversible transport via proton symport, no gene assigned.
- ATP [cytosol] + Fe2+ [extracellular space] + Water [cytosol] => ADP [cytosol] + Fe2+ [cytosol] + proton [cytosol] + hydrogenphosphate [cytosol]. iron (II) transport via ABC system, no gene assigned. MetaNetX MNXR2211.
- ATP [cytosol] + Fe3+ [extracellular space] + Water [cytosol] => ADP [cytosol] + Fe3+ [cytosol] + proton [cytosol] + hydrogenphosphate [cytosol]. iron (III) transport via ABC system (EC 3.6.3.30), no gene assigned. MetaNetX MNXR2227.
- ATP [cytosol] + Folate [extracellular space] + Water [cytosol] => ADP [cytosol] + Folate [cytosol] + proton [cytosol] + hydrogenphosphate [cytosol]. Folate transport via ECF transporter, no gene assigned.
- Formate [extracellular space] <=> Formate [cytosol]. formate transport via diffusion, no gene assigned.
- D-Fructose [extracellular space] + Phosphoenolpyruvate [cytosol] => D-Fructose 1-phosphate [cytosol] + Pyruvate [cytosol]. D-fructose transport via PEP:Pyr PTS, encoded by HMPREF1038_RS05840 and (HMPREF1038_RS04385 or HMPREF1038_RS07845) and (HMPREF1038_RS07845 or HMPREF1038_RS04385) and unknown gene and (HMPREF1038_RS07845 or HMPREF1038_RS04385). MetaNetX MNXR82881.
- D-Fructose [extracellular space] <=> D-Fructose [cytosol]. Transport of D-Fructose via Uniport, no gene assigned. MetaNetX MNXR99663.
- galactitol [extracellular space] + Phosphoenolpyruvate [cytosol] => Galactitol 1-phosphate [cytosol] + Pyruvate [cytosol]. Galactitol transport via PEP:Pyr PTS, encoded by unknown genes and HMPREF1038_RS05840 and unknown genes. MetaNetX MNXR2532.
- ATP [cytosol] + D-Galactose [extracellular space] + Water [cytosol] => ADP [cytosol] + D-Galactose [cytosol] + proton [cytosol] + hydrogenphosphate [cytosol]. D-galactose transport via ABC system (EC 3.6.3.17), no gene assigned. MetaNetX MNXR50923.
- D-Glucosamine [extracellular space] + Phosphoenolpyruvate [cytosol] => D-Glucosamine 6-phosphate [cytosol] + Pyruvate [cytosol]. D-glucosamine transport via PEP:Pyr PTS, encoded by HMPREF1038_RS05840 and unknown gene. MetaNetX MNXR2545.
- glycolaldehyde [extracellular space] <=> glycolaldehyde [cytosol]. Glycoaldehydye reversible transport, no gene assigned. MetaNetX MNXR2566.
- D-glucuronate [extracellular space] + proton [extracellular space] <=> D-glucuronate [cytosol] + proton [cytosol]. glucuronate transport in via proton symport, no gene assigned. MetaNetX MNXR2684.
- ATP [cytosol] + D-glucose [extracellular space] + Water [cytosol] => ADP [cytosol] + D-glucose [cytosol] + proton [cytosol] + hydrogenphosphate [cytosol]. D-glucose transport via ABC system (EC 3.6.3.17), encoded by ((HMPREF1038_RS08635 or HMPREF1038_RS09155) and (HMPREF1038_RS09150 or HMPREF1038_RS00735 or HMPREF1038_RS08630) and (HMPREF1038_RS08625 or HMPREF1038_RS09145)) or HMPREF1038_RS07660. MetaNetX MNXR93922.
- D-glucose [extracellular space] + Phosphoenolpyruvate [cytosol] => D-Glucose 6-phosphate [cytosol] + Pyruvate [cytosol]. D-glucose transport via PEP:Pyr PTS, encoded by (unknown gene and HMPREF1038_RS05840 and unknown genes or (HMPREF1038_RS03790 and HMPREF1038_RS03790). MetaNetX MNXR93928.
- L-glutamate [extracellular space] + proton [extracellular space] <=> L-glutamate [cytosol] + proton [cytosol]. L-glutamate transport via proton symport, reversible, no gene assigned. MetaNetX MNXR31615.
- ATP [cytosol] + Glycyl-L-asparagine [extracellular space] + Water [cytosol] => ADP [cytosol] + Glycyl-L-asparagine [cytosol] + proton [cytosol] + hydrogenphosphate [cytosol]. Glycyl-L-asparagine transport via ABC system, encoded by HMPREF1038_RS09110 or (HMPREF1038_RS06480 or HMPREF1038_RS09120) or (HMPREF1038_RS11810 or HMPREF1038_RS09115) or (HMPREF1038_RS09130 or HMPREF1038_RS11315 or HMPREF1038_RS06490 or HMPREF1038_RS04275 or HMPREF1038_RS07390 or HMPREF1038_RS02060). MetaNetX MNXR66738.
- ATP [cytosol] + Glycyl-L-aspartate [extracellular space] + Water [cytosol] => ADP [cytosol] + Glycyl-L-aspartate [cytosol] + proton [cytosol] + hydrogenphosphate [cytosol]. Glycyl-L-aspartate transport via ABC system, encoded by HMPREF1038_RS09110 or (HMPREF1038_RS06480 or HMPREF1038_RS09120) or (HMPREF1038_RS09115 or HMPREF1038_RS11810) or (HMPREF1038_RS11315 or HMPREF1038_RS06490 or HMPREF1038_RS04275 or HMPREF1038_RS09130 or HMPREF1038_RS02060 or HMPREF1038_RS07390). MetaNetX MNXR66732.
- ATP [cytosol] + glycine betaine [extracellular space] + Water [cytosol] => ADP [cytosol] + glycine betaine [cytosol] + proton [cytosol] + hydrogenphosphate [cytosol]. Glycine betaine transport via ABC system, encoded by HMPREF1038_RS08975 or HMPREF1038_RS08970. MetaNetX MNXR2744.
- ATP [cytosol] + Gly-Cys [extracellular space] + Water [cytosol] => ADP [cytosol] + Gly-Cys [cytosol] + proton [cytosol] + hydrogenphosphate [cytosol]. Gly-Cys ABC transporter, encoded by HMPREF1038_RS09110 or (HMPREF1038_RS09120 or HMPREF1038_RS06480) or (HMPREF1038_RS11810 or HMPREF1038_RS09115) or (HMPREF1038_RS07390 or HMPREF1038_RS02060 or HMPREF1038_RS09130 or HMPREF1038_RS04275 or HMPREF1038_RS06490 or HMPREF1038_RS11315). MetaNetX MNXR29608.
- Glycerol [cytosol] <=> Glycerol [extracellular space]. Glycerol Transport via Channel, encoded by HMPREF1038_RS10780. MetaNetX MNXR100343.
- ATP [cytosol] + Glycyl-L-glutamine [extracellular space] + Water [cytosol] => ADP [cytosol] + Glycyl-L-glutamine [cytosol] + proton [cytosol] + hydrogenphosphate [cytosol]. Glycyl-L-glutamine transport via ABC system, encoded by HMPREF1038_RS09110 or (HMPREF1038_RS09120 or HMPREF1038_RS06480) or (HMPREF1038_RS09115 or HMPREF1038_RS11810) or (HMPREF1038_RS07390 or HMPREF1038_RS02060 or HMPREF1038_RS09130 or HMPREF1038_RS06490 or HMPREF1038_RS11315 or HMPREF1038_RS04275). MetaNetX MNXR66739.
- ATP [cytosol] + Glycyl-L-glutamate [extracellular space] + Water [cytosol] => ADP [cytosol] + Glycyl-L-glutamate [cytosol] + proton [cytosol] + hydrogenphosphate [cytosol]. Glycyl-L-glutamate transport via ABC system, encoded by HMPREF1038_RS09110 or (HMPREF1038_RS06480 or HMPREF1038_RS09120) or (HMPREF1038_RS09115 or HMPREF1038_RS11810) or (HMPREF1038_RS02060 or HMPREF1038_RS07390 or HMPREF1038_RS06490 or HMPREF1038_RS11315 or HMPREF1038_RS04275 or HMPREF1038_RS09130). MetaNetX MNXR66729.
- Glycylleucine [extracellular space] + proton [extracellular space] => Glycylleucine [cytosol] + proton [cytosol]. Transport of Glycylleucine by the Apical Pept1 Amino Acid Transporters, encoded by HMPREF1038_RS09110 or (HMPREF1038_RS06480 or HMPREF1038_RS09120) or (HMPREF1038_RS11810 or HMPREF1038_RS09115) or (HMPREF1038_RS11315 or HMPREF1038_RS06490 or HMPREF1038_RS04275 or HMPREF1038_RS09130 or HMPREF1038_RS02060 or HMPREF1038_RS07390). MetaNetX MNXR100350.
- ATP [cytosol] + Glycyl-L-methionine [extracellular space] + Water [cytosol] => ADP [cytosol] + Glycyl-L-methionine [cytosol] + proton [cytosol] + hydrogenphosphate [cytosol]. Glycyl-L-methionine transport via ABC system, encoded by HMPREF1038_RS09110 or (HMPREF1038_RS06480 or HMPREF1038_RS09120) or (HMPREF1038_RS11810 or HMPREF1038_RS09115) or (HMPREF1038_RS09130 or HMPREF1038_RS04275 or HMPREF1038_RS06490 or HMPREF1038_RS11315 or HMPREF1038_RS07390 or HMPREF1038_RS02060). MetaNetX MNXR66730.
- ATP [cytosol] + Glycylphenylalanine [extracellular space] + Water [cytosol] => ADP [cytosol] + Glycylphenylalanine [cytosol] + proton [cytosol] + hydrogenphosphate [cytosol]. Glycyl-L-phenylalanine transport via ABC system, encoded by HMPREF1038_RS09110 or (HMPREF1038_RS09120 or HMPREF1038_RS06480) or (HMPREF1038_RS09115 or HMPREF1038_RS11810) or (HMPREF1038_RS09130 or HMPREF1038_RS06490 or HMPREF1038_RS11315 or HMPREF1038_RS04275 or HMPREF1038_RS07390 or HMPREF1038_RS02060). MetaNetX MNXR29610.
- ATP [cytosol] + Glycylproline [extracellular space] + Water [cytosol] => ADP [cytosol] + Glycylproline [cytosol] + proton [cytosol] + hydrogenphosphate [cytosol]. Glycyl-L-proline transport via ABC system, encoded by HMPREF1038_RS09110 or (HMPREF1038_RS09120 or HMPREF1038_RS06480) or (HMPREF1038_RS09115 or HMPREF1038_RS11810) or (HMPREF1038_RS02060 or HMPREF1038_RS07390 or HMPREF1038_RS11315 or HMPREF1038_RS06490 or HMPREF1038_RS04275 or HMPREF1038_RS09130). MetaNetX MNXR27780.

Subsystem: Transport, extracellular